One subsystem of Model Exported from COBRA Toolbox (emilpaulitz/PCM), a genome-scale metabolic model of an organism or community that the file does not name: 3 reactions and 9 genes.

- O2, oxygen + Ribulose 1,5-bisphosphate + 3 rubisco carboxylation/oxygenation constraint => 2 H+, proton + 3-Phosphoglycerate + 2-Phosphoglycolate in the chloroplast. RuBisCO (EC 4.1.1.39), encoded by ((lcl_AYRZ02000001.1_prot_PHT94403.1_2285 or lcl_AYRZ02000004.1_prot_PHT84069.1_1456 or lcl_AYRZ02000005.1_prot_PHT82229.1_1683 or lcl_AYRZ02000006.1_prot_PHT78030.1_456 or rbcL_GeneID:13540226_ribulose) and At1g67090) or ((lcl_AYRZ02000001.1_prot_PHT94403.1_2285 or lcl_AYRZ02000004.1_prot_PHT84069.1_1456 or lcl_AYRZ02000005.1_prot_PHT82229.1_1683 or lcl_AYRZ02000006.1_prot_PHT78030.1_456 or rbcL_GeneID:13540226_ribulose) and At5g38410) or ((lcl_AYRZ02000001.1_prot_PHT94403.1_2285 or lcl_AYRZ02000004.1_prot_PHT84069.1_1456 or lcl_AYRZ02000005.1_prot_PHT82229.1_1683 or lcl_AYRZ02000006.1_prot_PHT78030.1_456 or rbcL_GeneID:13540226_ribulose) and At5g38420) or ((lcl_AYRZ02000001.1_prot_PHT94403.1_2285 or lcl_AYRZ02000004.1_prot_PHT84069.1_1456 or lcl_AYRZ02000005.1_prot_PHT82229.1_1683 or lcl_AYRZ02000006.1_prot_PHT78030.1_456 or rbcL_GeneID:13540226_ribulose) and At5g38430).
- H2O, water + 2-Phosphoglycolate => Orthophosphate + Glycolate in the chloroplast. 2-phosphoglycolate phosphohydrolase (EC 3.1.3.18), no gene assigned.
- NAD+ + Glycerate <=> NADH + Hydroxypyruvate in the chloroplast. D-glycerate:NAD+ 2-oxidoreductase (EC 1.1.1.26, 1.1.1.29, 1.1.1.81), no gene assigned. Imported from aragem model, gpr from Uniprot

Subsystem: MetaCyc:photorespiration I